Starch and sucrose metabolism in Latilactobacillus sakei
Subsystem of Lactobacillus sakei strain RI-517 (Tjmoutinho/Lactobacillus), a genome-scale metabolic model of Latilactobacillus sakei. It holds 4 reactions and 3 genes.
The model file names no subsystems; reactions are grouped by the subsystem or pathway that their identifiers have in BiGG, VMH, KEGG or MetaCyc, so a group may be only a fragment of its pathway.

1. cellobiose glucohydrolase, EC 3.2.1.21
   H2O + CELB -> 2 beta-D-Glucose  (cytosol)
   Genes: 1599__SBML_DOTDSBML_DOT__peg_._1601

2. 3-phospho-D-glyceroyl-phosphate:alpha-D-glucose-1-phosphate 6-phosphotransferase, EC 2.7.1.106
   H+ + Glucose-1-phosphate + 1,3-Bisphospho-D-glycerate <-> 3-Phosphoglycerate + alpha-D-glucose-1,6-biphosphate  (cytosol)
   Genes: 1599__SBML_DOTDSBML_DOT__peg_._1483

3. alpha,alpha-Trehalose-6-phosphate phosphoglucohydrolase, EC 3.2.1.122, 3.2.1.93
   H2O + Trehalose 6-phosphate <-> D-Glucose + D-glucose-6-phosphate  (cytosol)
   Genes: 1599__SBML_DOTDSBML_DOT__peg_._1867

4. cellobiose glucohydrolase, EC 3.2.1.21, 3.2.1.74
   H2O + CELB -> 2 D-Glucose  (cytosol)
   Genes: 1599__SBML_DOTDSBML_DOT__peg_._1601

Genes: 1599__SBML_DOTDSBML_DOT__peg_._1601, 1599__SBML_DOTDSBML_DOT__peg_._1483, 1599__SBML_DOTDSBML_DOT__peg_._1867